Pathway: Metabolic pathways - Streptomyces nigra (part 4 of 9)
KEGG pathway snz01100
Organism: Streptomyces nigra (Prokaryotes > Bacteria > Actinomycetota > Streptomyces)
Projected from a reference pathway through KEGG orthologs, so not all of it need apply to this organism.
Only part of this genome's gene assignments is listed here.

Lysine degradation, bacteria, L-lysine => glutarate => succinate/acetyl-CoA (module M00957, partly present):
(6) (S)-2-Hydroxyglutarate <=> 2-Oxoglutarate. (S)-2-Hydroxyglutarate + Quinone <=> 2-Oxoglutarate + Hydroquinone (R12217, EC 1.1.5.13). Catalysed by (S)-2-hydroxyglutarate dehydrogenase: DC008_16290.
(7) From the product of step 4: Glutarate <=> Glutaryl-CoA. Reaction R13035.
(8) Glutaryl-CoA <=> Crotonoyl-CoA. Glutaryl-CoA + Electron-transferring flavoprotein <=> Crotonoyl-CoA + Reduced electron-transferring flavoprotein + CO2 (R02488, EC 1.3.8.6). Catalysed by glutaryl-CoA dehydrogenase: DC008_06875.
(9) Crotonoyl-CoA <=> (S)-3-Hydroxybutanoyl-CoA. Reaction R03026 (DC008_24485, DC008_29515), as in step 26 of module M00087.
(10) (S)-3-Hydroxybutanoyl-CoA <=> Acetoacetyl-CoA. Reaction R01975 (DC008_29515), as in step 27 of module M00087.
(11) Acetoacetyl-CoA <=> Acetyl-CoA. Reaction R00238 (DC008_02715, DC008_08460, DC008_09960, DC008_13925, DC008_20105, DC008_24135, DC008_29510, DC008_04700, DC008_26995), as in step 28 of module M00087.

Leucine degradation, leucine => acetoacetate + acetyl-CoA (module M00036, partly present):
(1) L-Leucine <=> 4-Methyl-2-oxopentanoate. L-Leucine + 2-Oxoglutarate <=> 4-Methyl-2-oxopentanoate + L-Glutamate (R01090, EC 2.6.1.42). Catalysed by branched-chain amino acid aminotransferase: DC008_05730, DC008_24780.
(2) 4-Methyl-2-oxopentanoate + Enzyme N6-(lipoyl)lysine => [Dihydrolipoyllysine-residue (2-methylpropanoyl)transferase] S-(3-methylbutanoyl)dihydrolipoyllysine. 4-Methyl-2-oxopentanoate + Thiamin diphosphate <=> 3-Methyl-1-hydroxybutyl-ThPP + CO2 (R07601, EC 1.2.4.4). Catalysed by 2-oxoisovalerate dehydrogenase E1 component subunit alpha: pdhA (DC008_17810), pdhA (DC008_17875); 2-oxoisovalerate dehydrogenase E1 component subunit beta: DC008_17815, DC008_17880. Then: 3-Methyl-1-hydroxybutyl-ThPP + Enzyme N6-(lipoyl)lysine <=> [Dihydrolipoyllysine-residue (2-methylpropanoyl)transferase] S-(3-methylbutanoyl)dihydrolipoyllysine + Thiamin diphosphate (R07602, EC 1.2.4.4). Catalysed by 2-oxoisovalerate dehydrogenase E1 component subunit alpha: pdhA; 2-oxoisovalerate dehydrogenase E1 component subunit beta: DC008_17815, DC008_17880.
(3) [Dihydrolipoyllysine-residue (2-methylpropanoyl)transferase] S-(3-methylbutanoyl)dihydrolipoyllysine <=> 3-Methylbutanoyl-CoA + Enzyme N6-(dihydrolipoyl)lysine. 3-Methylbutanoyl-CoA + Enzyme N6-(dihydrolipoyl)lysine <=> CoA + [Dihydrolipoyllysine-residue (2-methylpropanoyl)transferase] S-(3-methylbutanoyl)dihydrolipoyllysine (R04097, EC 2.3.1.168). Catalysed by 2-oxoisovalerate dehydrogenase E2 component (dihydrolipoyl transacylase): DC008_17820, DC008_17885.
(4) Enzyme N6-(dihydrolipoyl)lysine <=> Enzyme N6-(lipoyl)lysine. Reaction R07618 (lpdA), as in step 6 of module M00009.
(5) From the product of step 3: 3-Methylbutanoyl-CoA <=> 3-Methylcrotonyl-CoA. 3-Methylbutanoyl-CoA + FAD <=> 3-Methylcrotonyl-CoA + FADH2 (R04095, EC 1.3.8.7). Catalysed by acyl-CoA dehydrogenase: DC008_06540, DC008_33805.
(6) 3-Methylcrotonyl-CoA <=> 3-Methylglutaconyl-CoA. ATP + 3-Methylcrotonyl-CoA + HCO3- <=> ADP + Orthophosphate + 3-Methylglutaconyl-CoA (R04138, EC 6.4.1.4). Catalysed by 3-methylcrotonyl-CoA carboxylase alpha subunit: DC008_12245; 3-methylcrotonyl-CoA carboxylase beta subunit: DC008_12240.
(7) 3-Methylglutaconyl-CoA <=> (S)-3-Hydroxy-3-methylglutaryl-CoA. Reaction R02085.
(8) (S)-3-Hydroxy-3-methylglutaryl-CoA <=> Acetoacetate. (S)-3-Hydroxy-3-methylglutaryl-CoA <=> Acetyl-CoA + Acetoacetate (R01360, EC 4.1.3.4). Catalysed by hydroxymethylglutaryl-CoA lyase: DC008_12250.

Methionine biosynthesis, aspartate => homoserine => methionine (module M00017, partly present):
(1) L-Aspartate <=> 4-Phospho-L-aspartate. Reaction R00480 (DC008_18740), as in step 1 of module M00016.
(2) 4-Phospho-L-aspartate <=> L-Aspartate 4-semialdehyde. Reaction R02291 (DC008_11590, DC008_18745), as in step 2 of module M00016.
(3) L-Aspartate 4-semialdehyde <=> L-Homoserine. Reaction R01773 (DC008_23910), as in step 3 of module M00018. Alternatively: Reaction R01775 (DC008_23910), as in step 3 of module M00018.
(4) L-Homoserine <=> O-Succinyl-L-homoserine. Reaction R01777.
(5) O-Succinyl-L-homoserine <=> L-Cystathionine. O-Succinyl-L-homoserine + L-Cysteine <=> L-Cystathionine + Succinate (R03260, EC 2.5.1.48). Catalysed by cystathionine gamma-synthase: DC008_22095.
(6) From the product of step 3: L-Homoserine <=> O-Phospho-L-homoserine. Reaction R01771 (DC008_23920), as in step 4 of module M00018.
(7) O-Phospho-L-homoserine <=> L-Cystathionine. Reaction R13363.
(8) L-Cystathionine <=> L-Homocysteine. Reaction R01286.
(9) L-Homocysteine <=> L-Methionine. 5-Methyltetrahydrofolate + L-Homocysteine <=> Tetrahydrofolate + L-Methionine (R00946, EC 2.1.1.13). Catalysed by 5-methyltetrahydrofolate--homocysteine methyltransferase: metH (DC008_06335).

Phenylacetate degradation, phenylaxetate => acetyl-CoA/succinyl-CoA (module M00878, partly present):
(1) Phenylacetic acid <=> Phenylacetyl-CoA. ATP + Phenylacetic acid + CoA <=> AMP + Diphosphate + Phenylacetyl-CoA (R02539, EC 6.2.1.30). Catalysed by phenylacetate-CoA ligase: paaF (DC008_02750).
(2) Phenylacetyl-CoA <=> 2-(1,2-Epoxy-1,2-dihydrophenyl)acetyl-CoA. Phenylacetyl-CoA + Oxygen + NADPH + H+ <=> 2-(1,2-Epoxy-1,2-dihydrophenyl)acetyl-CoA + H2O + NADP+ (R09838, EC 1.14.13.149). Catalysed by ring-1,2-phenylacetyl-CoA epoxidase subunit PaaA: DC008_03790; ring-1,2-phenylacetyl-CoA epoxidase subunit PaaB: DC008_03785; ring-1,2-phenylacetyl-CoA epoxidase subunit PaaC: paaI (DC008_03780); ring-1,2-phenylacetyl-CoA epoxidase subunit PaaD: paaJ (DC008_03775); ring-1,2-phenylacetyl-CoA epoxidase subunit PaaE: paaK (DC008_03770).
(3) 2-(1,2-Epoxy-1,2-dihydrophenyl)acetyl-CoA <=> 2-Oxepin-2(3H)-ylideneacetyl-CoA (R09837, EC 5.3.3.18). Catalysed by 2-(1,2-epoxy-1,2-dihydrophenyl)acetyl-CoA isomerase: DC008_14965, DC008_22780.
(4) 2-Oxepin-2(3H)-ylideneacetyl-CoA <=> 3-Oxo-5,6-dehydrosuberyl-CoA semialdehyde. Reaction R09836.
(5) 3-Oxo-5,6-dehydrosuberyl-CoA semialdehyde <=> 3-Oxo-5,6-dehydrosuberyl-CoA. Reaction R09820.
(6) 3-Oxo-5,6-dehydrosuberyl-CoA <=> 5-Carboxy-2-pentenoyl-CoA. 3-Oxo-5,6-dehydrosuberyl-CoA + CoA <=> 5-Carboxy-2-pentenoyl-CoA + Acetyl-CoA (R09839, EC 2.3.1.223). Catalysed by 2-(1,2-epoxy-1,2-dihydrophenyl)acetyl-CoA isomerase: DC008_14965, DC008_22780.
(7) 5-Carboxy-2-pentenoyl-CoA <=> (3S)-3-Hydroxyadipyl-CoA. 5-Carboxy-2-pentenoyl-CoA + H2O <=> (3S)-3-Hydroxyadipyl-CoA (R06942, EC 4.2.1.17). Catalysed by enoyl-CoA hydratase: DC008_24485; 3-hydroxyacyl-CoA dehydrogenase / enoyl-CoA hydratase / 3-hydroxybutyryl-CoA epimerase: DC008_29515.
(8) (3S)-3-Hydroxyadipyl-CoA <=> 3-Oxoadipyl-CoA. (3S)-3-Hydroxyadipyl-CoA + NAD+ <=> 3-Oxoadipyl-CoA + NADH + H+ (R06941, EC 1.1.1.157, 1.1.1.35). Catalysed by 3-hydroxybutyryl-CoA dehydrogenase: DC008_05985, DC008_17795, DC008_24065, DC008_28385; 3-hydroxyacyl-CoA dehydrogenase / enoyl-CoA hydratase / 3-hydroxybutyryl-CoA epimerase: DC008_29515.
(9) 3-Oxoadipyl-CoA <=> Succinyl-CoA. Succinyl-CoA + Acetyl-CoA <=> CoA + 3-Oxoadipyl-CoA (R00829, EC 2.3.1.16). Catalysed by acetyl-CoA acyltransferase: DC008_08460, DC008_09960, DC008_04700, DC008_26995.

Shikimate pathway, phosphoenolpyruvate + erythrose-4P => chorismate (module M00022, partly present):
(1) Phosphoenolpyruvate + D-Erythrose 4-phosphate <=> 2-Dehydro-3-deoxy-D-arabino-heptonate 7-phosphate. Phosphoenolpyruvate + D-Erythrose 4-phosphate + H2O <=> 2-Dehydro-3-deoxy-D-arabino-heptonate 7-phosphate + Orthophosphate (R01826, EC 2.5.1.54). Catalysed by 3-deoxy-7-phosphoheptulonate synthase: DC008_08975.
(2) 2-Dehydro-3-deoxy-D-arabino-heptonate 7-phosphate <=> 3-Dehydroquinate. 2-Dehydro-3-deoxy-D-arabino-heptonate 7-phosphate <=> 3-Dehydroquinate + Orthophosphate (R03083, EC 4.2.3.4). Catalysed by 3-dehydroquinate synthase: DC008_05480.
(3) 3-Dehydroquinate <=> 3-Dehydroshikimate. 3-Dehydroquinate <=> 3-Dehydroshikimate + H2O (R03084, EC 4.2.1.10). Catalysed by 3-dehydroquinate dehydratase II: aroQ (DC008_08055).
(4) 3-Dehydroshikimate <=> Shikimate. Reaction R02413.
(5) Shikimate <=> Shikimate 3-phosphate. ATP + Shikimate <=> ADP + Shikimate 3-phosphate (R02412, EC 2.7.1.71). Catalysed by shikimate kinase: DC008_05485.
(6) Shikimate 3-phosphate <=> 5-O-(1-Carboxyvinyl)-3-phosphoshikimate. Phosphoenolpyruvate + Shikimate 3-phosphate <=> Orthophosphate + 5-O-(1-Carboxyvinyl)-3-phosphoshikimate (R03460, EC 2.5.1.19). Catalysed by 3-phosphoshikimate 1-carboxyvinyltransferase: aroA (DC008_23160).
(7) 5-O-(1-Carboxyvinyl)-3-phosphoshikimate <=> Chorismate. 5-O-(1-Carboxyvinyl)-3-phosphoshikimate <=> Chorismate + Orthophosphate (R01714, EC 4.2.3.5). Catalysed by chorismate synthase: aroC (DC008_05490).

Tryptophan biosynthesis, chorismate => tryptophan (module M00023, partly present):
(1) Chorismate <=> Anthranilate. Chorismate + Ammonia <=> Anthranilate + Pyruvate + H2O (R00985, EC 4.1.3.27). Catalysed by anthranilate synthase component I: DC008_08590. Alternatively: Chorismate + L-Glutamine <=> Anthranilate + Pyruvate + L-Glutamate (R00986, EC 4.1.3.27). Catalysed by anthranilate synthase component I: DC008_08590.
(2) Anthranilate <=> N-(5-Phospho-D-ribosyl)anthranilate. N-(5-Phospho-D-ribosyl)anthranilate + Diphosphate <=> Anthranilate + 5-Phospho-alpha-D-ribose 1-diphosphate (R01073, EC 2.4.2.18). Catalysed by anthranilate phosphoribosyltransferase: trpD (DC008_09110).
(3) N-(5-Phospho-D-ribosyl)anthranilate <=> 1-(2-Carboxyphenylamino)-1-deoxy-D-ribulose 5-phosphate (R03509, EC 5.3.1.24). Catalysed by phosphoribosyl isomerase A: DC008_08615.
(4) 1-(2-Carboxyphenylamino)-1-deoxy-D-ribulose 5-phosphate <=> Indoleglycerol phosphate. 1-(2-Carboxyphenylamino)-1-deoxy-D-ribulose 5-phosphate <=> Indoleglycerol phosphate + CO2 + H2O (R03508, EC 4.1.1.48). Catalysed by indole-3-glycerol phosphate synthase: DC008_08570.
(5) Indoleglycerol phosphate <=> L-Tryptophan. L-Serine + Indoleglycerol phosphate <=> L-Tryptophan + D-Glyceraldehyde 3-phosphate + H2O (R02722, EC 4.2.1.20). Catalysed by tryptophan synthase alpha chain: DC008_08560; tryptophan synthase beta chain: trpB (DC008_08565).

Riboflavin biosynthesis, plants and bacteria, GTP => riboflavin/FMN/FAD (module M00125, partly present):
(1) GTP <=> 2,5-Diamino-6-(5-phospho-D-ribosylamino)pyrimidin-4(3H)-one. GTP + 4 H2O <=> Formate + 2,5-Diamino-6-(5-phospho-D-ribosylamino)pyrimidin-4(3H)-one + 2 Orthophosphate (R00425, EC 3.5.4.25). Catalysed by GTP cyclohydrolase II: DC008_16325, ribA (DC008_29065); 3,4-dihydroxy 2-butanone 4-phosphate synthase / GTP cyclohydrolase II: DC008_05265.
(2) 2,5-Diamino-6-(5-phospho-D-ribosylamino)pyrimidin-4(3H)-one <=> 5-Amino-6-(5'-phosphoribosylamino)uracil. Reaction R03459.
(3) 5-Amino-6-(5'-phosphoribosylamino)uracil <=> 5-Amino-6-(5'-phospho-D-ribitylamino)uracil. Reaction R03458.
(4) 5-Amino-6-(5'-phospho-D-ribitylamino)uracil <=> 5-Amino-6-(1-D-ribitylamino)uracil. Reaction R07280.
(5) New starting compound: D-Ribulose 5-phosphate <=> L-3,4-Dihydroxybutan-2-one 4-phosphate. D-Ribulose 5-phosphate <=> L-3,4-Dihydroxybutan-2-one 4-phosphate + Formate (R07281, EC 4.1.99.12). Catalysed by 3,4-dihydroxy 2-butanone 4-phosphate synthase / GTP cyclohydrolase II: DC008_05265.
(6) 5-Amino-6-(1-D-ribitylamino)uracil + L-3,4-Dihydroxybutan-2-one 4-phosphate <=> 6,7-Dimethyl-8-(D-ribityl)lumazine. 5-Amino-6-(1-D-ribitylamino)uracil + L-3,4-Dihydroxybutan-2-one 4-phosphate <=> 6,7-Dimethyl-8-(D-ribityl)lumazine + 2 H2O + Orthophosphate (R04457, EC 2.5.1.78). Catalysed by 6,7-dimethyl-8-ribityllumazine synthase: DC008_05260.
(7) 6,7-Dimethyl-8-(D-ribityl)lumazine <=> Riboflavin. 2 6,7-Dimethyl-8-(D-ribityl)lumazine <=> Riboflavin + 5-Amino-6-(1-D-ribitylamino)uracil (R00066, EC 2.5.1.9). Catalysed by riboflavin synthase: DC008_05275.
(8) Riboflavin <=> FMN. ATP + Riboflavin <=> ADP + FMN (R00549, EC 2.7.1.26). Catalysed by riboflavin kinase / FMN adenylyltransferase: DC008_25630.
(9) FMN <=> FAD. ATP + FMN <=> Diphosphate + FAD (R00161, EC 2.7.7.2). Catalysed by riboflavin kinase / FMN adenylyltransferase: DC008_25630.

De novo pyrimidine biosynthesis, glutamine (+ PRPP) => UMP (module M00051, partly present):
(1) L-Glutamine <=> Carbamoyl phosphate. Reaction R00575 (carB, DC008_05430), as in step 2 of module M00978.
(2) Carbamoyl phosphate <=> N-Carbamoyl-L-aspartate. Carbamoyl phosphate + L-Aspartate <=> Orthophosphate + N-Carbamoyl-L-aspartate (R01397, EC 2.1.3.2). Catalysed by aspartate carbamoyltransferase catalytic subunit: DC008_05445.
(3) N-Carbamoyl-L-aspartate <=> (S)-Dihydroorotate. (S)-Dihydroorotate + H2O <=> N-Carbamoyl-L-aspartate (R01993, EC 3.5.2.3). Catalysed by dihydroorotase: DC008_05440.
(4) (S)-Dihydroorotate <=> Orotate. (S)-Dihydroorotate + Quinone <=> Orotate + Hydroquinone (R01868, EC 1.3.5.2). Catalysed by dihydroorotate dehydrogenase: DC008_05420.
(5) Orotate + 5-Phospho-alpha-D-ribose 1-diphosphate <=> Orotidine 5'-phosphate. Orotidine 5'-phosphate + Diphosphate <=> Orotate + 5-Phospho-alpha-D-ribose 1-diphosphate (R01870, EC 2.4.2.10). Catalysed by orotate phosphoribosyltransferase: DC008_18565.
(6) Orotidine 5'-phosphate <=> UMP. Orotidine 5'-phosphate <=> UMP + CO2 (R00965, EC 4.1.1.23). Catalysed by orotidine-5'-phosphate decarboxylase: pyrF (DC008_05415), DC008_33765.

F420 biosynthesis, archaea (module M00378, partly present):
(1) 5-Amino-6-(1-D-ribitylamino)uracil <=> 5-Amino-5-(4-hydroxybenzyl)-6-(D-ribitylimino)-5,6-dihydrouracil. 5-Amino-6-(1-D-ribitylamino)uracil + L-Tyrosine + S-Adenosyl-L-methionine <=> 5-Amino-5-(4-hydroxybenzyl)-6-(D-ribitylimino)-5,6-dihydrouracil + Iminoglycine + L-Methionine + 5'-Deoxyadenosine (R12161, EC 2.5.1.147). Catalysed by FO synthase: fbiC (DC008_14780).
(2) 5-Amino-5-(4-hydroxybenzyl)-6-(D-ribitylimino)-5,6-dihydrouracil <=> 7,8-Didemethyl-8-hydroxy-5-deazariboflavin. 5-Amino-5-(4-hydroxybenzyl)-6-(D-ribitylimino)-5,6-dihydrouracil + S-Adenosyl-L-methionine <=> 7,8-Didemethyl-8-hydroxy-5-deazariboflavin + Ammonia + L-Methionine + 5'-Deoxyadenosine (R12162, EC 4.3.1.32). Catalysed by FO synthase: fbiC.
(3) New starting compound: (2S)-2-Phospholactate <=> (2S)-Lactyl-2-diphospho-5'-guanosine. (2S)-2-Phospholactate + GTP <=> (2S)-Lactyl-2-diphospho-5'-guanosine + Diphosphate (R09397, EC 2.7.7.68). Catalysed by 2-phospho-L-lactate/phosphoenolpyruvate guanylyltransferase: cofC (DC008_24980).
(4) (2S)-Lactyl-2-diphospho-5'-guanosine + 7,8-Didemethyl-8-hydroxy-5-deazariboflavin <=> Coenzyme F420-0. 7,8-Didemethyl-8-hydroxy-5-deazariboflavin + (2S)-Lactyl-2-diphospho-5'-guanosine <=> Coenzyme F420-0 + GMP (R09398, EC 2.7.8.28). Catalysed by LPPG:FO 2-phospho-L-lactate transferase: DC008_13670.
(5) Coenzyme F420-0 <=> Coenzyme F420-1. Coenzyme F420-0 + GTP + L-Glutamate <=> Coenzyme F420-1 + GDP + Orthophosphate (R09399, EC 6.3.2.31). Catalysed by dehydro coenzyme F420 reductase / coenzyme F420-0:L-glutamate ligase / coenzyme F420-1:gamma-L-glutamate ligase: DC008_13675.
(6) Coenzyme F420-1 <=> Coenzyme F420. Coenzyme F420-1 + GTP + L-Glutamate <=> Coenzyme F420 + GDP + Orthophosphate (R09400, EC 6.3.2.34). Catalysed by dehydro coenzyme F420 reductase / coenzyme F420-0:L-glutamate ligase / coenzyme F420-1:gamma-L-glutamate ligase: DC008_13675.

Thiamine biosynthesis, prokaryotes, AIR (+ DXP/glycine) => TMP/TPP (module M00895, partly present):
(1) Sulfur-carrier protein <=> Adenylyl-[sulfur-carrier protein]. Reaction R07459.
(2) Adenylyl-[sulfur-carrier protein] <=> Thiocarboxy-[sulfur-carrier protein]. Reaction R07461.
(3) New starting compound: Glycine <=> Iminoglycine. Glycine + Oxygen <=> Iminoglycine + Hydrogen peroxide (R07463, EC 1.4.3.19). Catalysed by glycine oxidase: thiO (DC008_08930).
(4) 1-Deoxy-D-xylulose 5-phosphate + Iminoglycine + Thiocarboxy-[sulfur-carrier protein] <=> 2-[(2R,5Z)-2-Carboxy-4-methylthiazol-5(2H)-ylidene]ethyl phosphate. 1-Deoxy-D-xylulose 5-phosphate + Iminoglycine + Thiocarboxy-[sulfur-carrier protein] <=> 2-[(2R,5Z)-2-Carboxy-4-methylthiazol-5(2H)-ylidene]ethyl phosphate + Sulfur-carrier protein + 2 H2O (R10247, EC 2.8.1.10). Catalysed by thiazole synthase: DC008_08940.
(5) 2-[(2R,5Z)-2-Carboxy-4-methylthiazol-5(2H)-ylidene]ethyl phosphate <=> 2-(2-Carboxy-4-methylthiazol-5-yl)ethyl phosphate. Reaction R09977.
(6) New starting compound: Aminoimidazole ribotide <=> 4-Amino-2-methyl-5-(phosphooxymethyl)pyrimidine. Aminoimidazole ribotide + S-Adenosyl-L-methionine <=> 4-Amino-2-methyl-5-(phosphooxymethyl)pyrimidine + 5'-Deoxyadenosine + L-Methionine + Formate + CO (R03472, EC 4.1.99.17). Catalysed by phosphomethylpyrimidine synthase: DC008_17305.
(7) 4-Amino-2-methyl-5-(phosphooxymethyl)pyrimidine <=> 4-Amino-5-hydroxymethyl-2-methylpyrimidine diphosphate. ATP + 4-Amino-2-methyl-5-(phosphooxymethyl)pyrimidine <=> ADP + 4-Amino-5-hydroxymethyl-2-methylpyrimidine diphosphate (R04509, EC 2.7.4.7). Catalysed by hydroxymethylpyrimidine/phosphomethylpyrimidine kinase: thiD (DC008_25015).
(8) 4-Amino-5-hydroxymethyl-2-methylpyrimidine diphosphate + 2-(2-Carboxy-4-methylthiazol-5-yl)ethyl phosphate <=> Thiamin monophosphate. 4-Amino-5-hydroxymethyl-2-methylpyrimidine diphosphate + 2-(2-Carboxy-4-methylthiazol-5-yl)ethyl phosphate <=> Thiamin monophosphate + Diphosphate + CO2 (R10712, EC 2.5.1.3). Catalysed by thiamine-phosphate pyrophosphorylase: DC008_08905.
(9) Thiamin monophosphate <=> Thiamin diphosphate. ATP + Thiamin monophosphate <=> ADP + Thiamin diphosphate (R00617, EC 2.7.4.16). Catalysed by thiamine-monophosphate kinase: DC008_25010.

Purine degradation, xanthine => urea (module M00546, partly present):
(1) Xanthine <=> Urate. Reaction R02103 or R02107.
(2) Urate <=> 5-Hydroxyisourate. Urate + Oxygen + H2O <=> 5-Hydroxyisourate + Hydrogen peroxide (R02106, EC 1.7.3.3). Catalysed by urate oxidase: pucL (DC008_27920).
(3) 5-Hydroxyisourate <=> 5-Hydroxy-2-oxo-4-ureido-2,5-dihydro-1H-imidazole-5-carboxylate. 5-Hydroxyisourate + H2O <=> 5-Hydroxy-2-oxo-4-ureido-2,5-dihydro-1H-imidazole-5-carboxylate (R06601, EC 3.5.2.17). Catalysed by 5-hydroxyisourate hydrolase: uraH (DC008_27915).
(4) 5-Hydroxy-2-oxo-4-ureido-2,5-dihydro-1H-imidazole-5-carboxylate <=> (S)-Allantoin. 5-Hydroxy-2-oxo-4-ureido-2,5-dihydro-1H-imidazole-5-carboxylate <=> (S)-Allantoin + CO2 (R06604, EC 4.1.1.97). Catalysed by 2-oxo-4-hydroxy-4-carboxy-5-ureidoimidazoline decarboxylase: DC008_21675, uraD (DC008_27910).
(5) (S)-Allantoin <=> Allantoate. (S)-Allantoin + H2O <=> Allantoate (R02425, EC 3.5.2.5). Catalysed by allantoinase: allB (DC008_28050).
(6) Allantoate <=> Urea. Allantoate + H2O <=> (S)-Ureidoglycolate + Urea (R02422, EC 3.5.3.4). Catalysed by allantoicase: alc (DC008_28055).

Trehalose biosynthesis, D-glucose-1P => trehalose (module M00565, partly present):
(1) D-Glucose 1-phosphate <=> ADP-glucose. ATP + D-Glucose 1-phosphate <=> Diphosphate + ADP-glucose (R00948, EC 2.7.7.27). Catalysed by glucose-1-phosphate adenylyltransferase: glgC (DC008_30470).
(2) ADP-glucose <=> Amylose. Reaction R02421.
(3) Amylose <=> Starch (R02110, EC 2.4.1.18). Catalysed by 1,4-alpha-glucan branching enzyme: DC008_24380, DC008_31995.
(4) Starch <=> Maltodextrin. Starch + n H2O <=> (n+1) Maltodextrin (R11261, EC 3.2.1.68). Catalysed by isoamylase: glgX (DC008_24470), glgX (DC008_27375), glgX (DC008_32025).
(5) Maltodextrin <=> 1-alpha-D-[(1->4)-alpha-D-Glucosyl](n-1)-alpha-D-glucopyranoside (R01824, EC 5.4.99.15). Catalysed by (1->4)-alpha-D-glucan 1-alpha-D-glucosylmutase: treY (DC008_27370).
(6) 1-alpha-D-[(1->4)-alpha-D-Glucosyl](n-1)-alpha-D-glucopyranoside <=> alpha,alpha-Trehalose. 1-alpha-D-[(1->4)-alpha-D-Glucosyl](n-1)-alpha-D-glucopyranoside + H2O <=> alpha,alpha-Trehalose + Maltodextrin (R11256, EC 3.2.1.141). Catalysed by maltooligosyltrehalose trehalohydrolase: treZ (DC008_27345).

Betaine degradation, bacteria, betaine => pyruvate (module M00975, partly present):
(1) Betaine <=> N,N-Dimethylglycine. Reaction R13016.
(2) N,N-Dimethylglycine <=> Sarcosine. N,N-Dimethylglycine + Tetrahydrofolate + Oxygen <=> Sarcosine + 5,10-Methylenetetrahydrofolate + Hydrogen peroxide (R01564, EC 1.5.3.10). Catalysed by dimethylglycine oxidase: DC008_04090.
(3) Sarcosine <=> Glycine. Sarcosine + H2O + Oxygen <=> Glycine + Formaldehyde + Hydrogen peroxide (R00610, EC 1.5.3.1). Catalysed by sarcosine oxidase, subunit alpha: DC008_04080; sarcosine oxidase, subunit beta: DC008_04085; sarcosine oxidase, subunit gamma: DC008_04075. Alternatively: Sarcosine + Tetrahydrofolate + Oxygen <=> Glycine + 5,10-Methylenetetrahydrofolate + Hydrogen peroxide (R12967, EC 1.5.3.24). Catalysed by sarcosine oxidase, subunit alpha: DC008_04080; sarcosine oxidase, subunit beta: DC008_04085; sarcosine oxidase, subunit gamma: DC008_04075.
(4) Glycine <=> L-Serine. 5,10-Methylenetetrahydrofolate + Glycine + H2O <=> Tetrahydrofolate + L-Serine (R00945, EC 2.1.2.1). Catalysed by glycine hydroxymethyltransferase: DC008_21515, DC008_23965, DC008_24510.
(5) L-Serine <=> Pyruvate. L-Serine <=> Pyruvate + Ammonia (R00220, EC 4.3.1.17, 4.3.1.19). Catalysed by L-serine dehydratase: DC008_24505; threonine dehydratase: DC008_22115, DC008_31805.

NAD biosynthesis, tryptophan => quinolinate => NAD (module M00912, partly present):
(1) L-Tryptophan <=> L-Formylkynurenine. L-Tryptophan + Oxygen <=> L-Formylkynurenine (R00678, EC 1.13.11.11). Catalysed by tryptophan 2,3-dioxygenase: DC008_18585.
(2) L-Formylkynurenine <=> L-Kynurenine. Reaction R01959.
(3) L-Kynurenine <=> 3-Hydroxy-L-kynurenine. Reaction R01960.
(4) 3-Hydroxy-L-kynurenine <=> 3-Hydroxyanthranilate. 3-Hydroxy-L-kynurenine + H2O <=> 3-Hydroxyanthranilate + L-Alanine (R02668, EC 3.7.1.3). Catalysed by kynureninase: kynU (DC008_18590).
(5) 3-Hydroxyanthranilate <=> 2-Amino-3-carboxymuconate semialdehyde. Reaction R02665.
(6) 2-Amino-3-carboxymuconate semialdehyde <=> Quinolinate. Quinolinate + H2O <=> 2-Amino-3-carboxymuconate semialdehyde (R04293). Non-enzymatic.
(7) Quinolinate <=> Nicotinate D-ribonucleotide. Reaction R03348 (DC008_19490), as in step 3 of module M00115.
(8) Nicotinate D-ribonucleotide <=> Deamino-NAD+. Reaction R03005 (DC008_11115), as in step 4 of module M00115.
(9) Deamino-NAD+ <=> NAD+. Reaction R00257 (DC008_24425), as in step 5 of module M00115.

Pyrimidine degradation, uracil => beta-alanine, thymine => 3-aminoisobutanoate (module M00046, partly present):
(1) Uracil <=> 5,6-Dihydrouracil. Reaction R00978 or R00977.
(2) 5,6-Dihydrouracil <=> 3-Ureidopropionate. 5,6-Dihydrouracil + H2O <=> 3-Ureidopropionate (R02269, EC 3.5.2.2). Catalysed by dihydropyrimidinase: hydA (DC008_28230).
(3) 3-Ureidopropionate <=> beta-Alanine. 3-Ureidopropionate + H2O <=> beta-Alanine + CO2 + Ammonia (R00905, EC 3.5.1.6). Catalysed by beta-ureidopropionase: DC008_28210, DC008_28225; beta-ureidopropionase / N-carbamoyl-L-amino-acid hydrolase: DC008_13860.
(4) New starting compound: Thymine <=> (R)-5,6-Dihydrothymine. Reaction R01415 or R11026.
(5) (R)-5,6-Dihydrothymine <=> (R)-3-Ureidoisobutyrate. (R)-5,6-Dihydrothymine + H2O <=> (R)-3-Ureidoisobutyrate (R03055, EC 3.5.2.2). Catalysed by dihydropyrimidinase: hydA.
(6) (R)-3-Ureidoisobutyrate <=> (R)-3-Amino-2-methylpropanoate. (R)-3-Ureidoisobutyrate + H2O <=> (R)-3-Amino-2-methylpropanoate + CO2 + Ammonia (R04666, EC 3.5.1.6). Catalysed by beta-ureidopropionase: DC008_28210, DC008_28225; beta-ureidopropionase / N-carbamoyl-L-amino-acid hydrolase: DC008_13860.

Tyrosine degradation, tyrosine => homogentisate (module M00044, partly present):
(1) L-Tyrosine <=> 3-(4-Hydroxyphenyl)pyruvate. L-Tyrosine + 2-Oxoglutarate <=> 3-(4-Hydroxyphenyl)pyruvate + L-Glutamate (R00734, EC 2.6.1.1, 2.6.1.9). Catalysed by aspartate aminotransferase: DC008_20685; histidinol-phosphate aminotransferase: DC008_08630, hisC.
(2) 3-(4-Hydroxyphenyl)pyruvate <=> Homogentisate. 3-(4-Hydroxyphenyl)pyruvate + Oxygen <=> Homogentisate + CO2 (R02521, EC 1.13.11.27). Catalysed by 4-hydroxyphenylpyruvate dioxygenase: hppD (DC008_12905).
(3) Homogentisate <=> 4-Maleylacetoacetate. Homogentisate + Oxygen <=> 4-Maleylacetoacetate (R02519, EC 1.13.11.5). Catalysed by homogentisate 1,2-dioxygenase: hmgA (DC008_06675).
(4) 4-Maleylacetoacetate <=> 4-Fumarylacetoacetate. Reaction R03181.
(5) 4-Fumarylacetoacetate <=> Acetoacetate + Fumarate. Acetoacetate + Fumarate <=> 4-Fumarylacetoacetate + H2O (R01364, EC 3.7.1.2). Catalysed by fumarylacetoacetase: fahA (DC008_20280).

Fatty acid biosynthesis, initiation (module M00082, partly present):
(1) Acetyl-CoA <=> Malonyl-CoA. ATP + Acetyl-CoA + HCO3- <=> ADP + Orthophosphate + Malonyl-CoA (R00742, EC 6.4.1.2). Catalysed by acetyl-CoA/propionyl-CoA/long-chain acyl-CoA carboxylase, biotin carboxylase, biotin carboxyl carrier protein: DC008_13190, DC008_21960.
(2) Malonyl-CoA <=> Malonyl-[acyl-carrier protein]. Malonyl-CoA + Acyl-carrier protein <=> CoA + Malonyl-[acyl-carrier protein] (R01626, EC 2.3.1.39). Catalysed by [acyl-carrier-protein] S-malonyltransferase: DC008_10190.
(3) From the substrate of step 1: Acetyl-CoA <=> Acetyl-[acyl-carrier protein]. Reaction R01624.
(4) Acetyl-[acyl-carrier protein] + Malonyl-[acyl-carrier protein] <=> Acetoacetyl-[acp]. Acetyl-[acyl-carrier protein] + Malonyl-[acyl-carrier protein] <=> Acetoacetyl-[acp] + CO2 + Acyl-carrier protein (R04355, EC 2.3.1.179). Catalysed by 3-oxoacyl-[acyl-carrier-protein] synthase II: fabF (DC008_10205), DC008_15595.
  Alternative to steps 3-4: Acetyl-CoA + Malonyl-[acyl-carrier protein] <=> Acetoacetyl-[acp]. Acetyl-CoA + Malonyl-[acyl-carrier protein] <=> Acetoacetyl-[acp] + CoA + CO2 (R10707, EC 2.3.1.180). Catalysed by 3-oxoacyl-[acyl-carrier-protein] synthase III: DC008_10195, DC008_26705, DC008_28780.

Semi-phosphorylative Entner-Doudoroff pathway, gluconate => glycerate-3P (module M00308, partly present):
(1) D-Gluconic acid <=> 2-Dehydro-3-deoxy-D-gluconate. Reaction R01538.
(2) 2-Dehydro-3-deoxy-D-gluconate <=> 2-Dehydro-3-deoxy-6-phospho-D-gluconate. ATP + 2-Dehydro-3-deoxy-D-gluconate <=> ADP + 2-Dehydro-3-deoxy-6-phospho-D-gluconate (R01541, EC 2.7.1.45). Catalysed by 2-dehydro-3-deoxygluconokinase: DC008_02200, DC008_22225.
(3) 2-Dehydro-3-deoxy-6-phospho-D-gluconate <=> D-Glyceraldehyde 3-phosphate + Pyruvate (R05605, EC 4.1.2.14). Catalysed by 2-dehydro-3-deoxyphosphogluconate aldolase / (4S)-4-hydroxy-2-oxoglutarate aldolase: DC008_02210, DC008_09795.
(4) D-Glyceraldehyde 3-phosphate <=> 3-Phospho-D-glyceroyl phosphate. Reaction R01061 (gap, DC008_03080), as in step 6 of module M00001.
(5) 3-Phospho-D-glyceroyl phosphate <=> 3-Phospho-D-glycerate. Reaction R01512 (pgk), as in step 7 of module M00001.

Molybdenum cofactor biosynthesis, GTP => molybdenum cofactor (module M00880, partly present):
(1) GTP <=> (8S)-3',8-Cyclo-7,8-dihydroguanosine 5'-triphosphate. GTP + S-Adenosyl-L-methionine + Reduced acceptor <=> (8S)-3',8-Cyclo-7,8-dihydroguanosine 5'-triphosphate + 5'-Deoxyadenosine + L-Methionine + Acceptor (R09394, EC 4.1.99.22). Catalysed by GTP 3',8-cyclase: DC008_07310.
(2) (8S)-3',8-Cyclo-7,8-dihydroguanosine 5'-triphosphate <=> Precursor Z. (8S)-3',8-Cyclo-7,8-dihydroguanosine 5'-triphosphate + H2O <=> Precursor Z + Diphosphate (R11372, EC 4.6.1.17). Catalysed by cyclic pyranopterin monophosphate synthase: moaC (DC008_14460).
(3) Precursor Z <=> Molybdopterin. Precursor Z + 2 Thiocarboxy-[sulfur-carrier protein] <=> Molybdopterin + 2 Sulfur-carrier protein (R09395, EC 2.8.1.12). Catalysed by molybdopterin synthase catalytic subunit: DC008_23085.
(4) Molybdopterin <=> Adenylated molybdopterin. Reaction R09726.
(5) Adenylated molybdopterin <=> Molybdoenzyme molybdenum cofactor. Adenylated molybdopterin + Molybdate <=> Molybdoenzyme molybdenum cofactor + AMP + H2O (R09735, EC 2.10.1.1). Catalysed by molybdopterin molybdotransferase: DC008_14465, DC008_17830.

Adenine ribonucleotide degradation, AMP => Urate (module M00958, partly present):
(1) AMP <=> IMP. Reaction R00181.
(2) IMP <=> Inosine. IMP + H2O <=> Inosine + Orthophosphate (R01126, EC 3.1.3.5). Catalysed by 5'-nucleotidase: DC008_16050; 5'-nucleotidase: DC008_12570.
(3) From the substrate of step 1: AMP <=> Adenosine. AMP + H2O <=> Adenosine + Orthophosphate (R00183, EC 3.1.3.5). Catalysed by 5'-nucleotidase: DC008_16050; 5'-nucleotidase: DC008_12570.
(4) Adenosine <=> Inosine. Adenosine + H2O <=> Inosine + Ammonia (R01560, EC 3.5.4.4). Catalysed by adenosine deaminase: DC008_02580, DC008_20680, DC008_21850; purine-nucleoside/S-methyl-5'-thioadenosine phosphorylase / adenosine deaminase: pgeF (DC008_08775).
